One subsystem of bin_141 (David-Lee86/min-com-choc), a genome-scale metabolic model of an organism or community that the file does not name: 5 reactions and 7 genes.

- 5-phospho-α-D-ribose 1-diphosphate + L-glutamine + H2O → 5-phospho-β-D-ribosylamine + diphosphate + L-glutamate in the cytosol. 5-Phosphoribosylamine:pyrophosphate phosphoribosyltransferase, no gene assigned.
- 5-phospho-β-D-ribosylamine + ATP + glycine → H+ + ADP + phosphate + N1-(5-phospho-β-D-ribosyl)glycinamide in the cytosol. 5-Phospho-D-ribosylamine:glycine ligase (ADP-forming), no gene assigned.
- an N10-formyltetrahydrofolate + N1-(5-phospho-β-D-ribosyl)glycinamide → a tetrahydrofolate + N2-formyl-N1-(5-phospho-β-D-ribosyl)glycinamide + H+ in the cytosol. 10-Formyltetrahydrofolate:5'-phosphoribosylglycinamide, encoded by bin_141_contig5_360110_360733_-.
- ATP + N2-formyl-N1-(5-phospho-β-D-ribosyl)glycinamide + L-glutamine + H2O → H+ + L-glutamate + ADP + phosphate + 2-(formamido)-N1-(5-phospho-β-D-ribosyl)acetamidine in the cytosol. 5'-Phosphoribosylformylglycinamide:L-glutamine amido-ligase, encoded by (bin_141_contig5_708711_708953_-) or (bin_141_contig5_706329_707648_-) or (bin_141_contig5_707645_708346_-) or (bin_141_contig5_706072_706332_-) or (bin_141_contig5_705446_706063_-).
- ATP + 2-(formamido)-N1-(5-phospho-β-D-ribosyl)acetamidine → H+ + ADP + phosphate + 5-amino-1-(5-phospho-β-D-ribosyl)imidazole in the cytosol. 2-(Formamido)-N1-(5-phosphoribosyl)acetamidine cyclo-ligase, encoded by bin_141_contig5_360730_361812_-.

Genes: bin_141_contig5_360730_361812_-, bin_141_contig5_360110_360733_-, bin_141_contig5_708711_708953_-, bin_141_contig5_706329_707648_-, bin_141_contig5_707645_708346_-, bin_141_contig5_706072_706332_-, bin_141_contig5_705446_706063_-

Subsystem: 5-aminoimidazole ribonucleotide biosynthesis I